Lysine biosynthesis in Arabidopsis thaliana
Subsystem of Model Exported from COBRA Toolbox (emilpaulitz/PCM), a genome-scale metabolic model of Arabidopsis thaliana. It holds 6 reactions and 11 genes.

- Adenosine 5-triphosphate + Aspartate -> Adenosine 5-diphosphate + Aspartyl-4-phosphate in the chloroplast. ATP:L-aspartate 4-phosphotransferase (EC 2.7.2.4), encoded by LOC125213304 or LOC125214511 or lcl_NC_062967.1_prot_XP_047971525.1_1497 or lcl_NC_062967.1_prot_XP_047971526.1_1498 or lcl_NC_062967.1_prot_XP_047971527.1_1496.
- NADP+ + Orthophosphate + Aspartate 4-semialdehyde <-> NADPH + H+, proton + Aspartyl-4-phosphate in the chloroplast. L-Aspartate-4-semialdehyde:NADP+ oxidoreductase (phosphorylating) (EC 1.2.1.11), encoded by LOC125213948 or LOC125222167.
- NADP+ + Homoserine <-> NADPH + H+, proton + Aspartate 4-semialdehyde in the chloroplast. L-homoserine:NADP+ oxidoreductase (EC 1.1.1.3), no gene assigned.
- H2O, water + NAD+ + 2,3,4,5-Tetrahydrodipicolinate <-> NADH + H+, proton + (2S,4S)-4-Hydroxy-2,3,4,5-tetrahydrodipicolinate in the chloroplast. 2,3,4,5-tetrahydrodipicolinate:NAD+ 4-oxidoreductase (EC 1.17.1.8), no gene assigned.
- alpha-Ketoglutarate, 2-Oxoglutarate + Diaminopimelate <-> H2O, water + Glutamate + H+, proton + 2,3,4,5-Tetrahydrodipicolinate in the chloroplast. LL-2,6-diaminoheptanedioate:2-oxoglutarate aminotransferase (EC 2.6.1.83), encoded by LOC125191869 or LOC125221668.
- Diaminopimelate <-> meso-Diaminopimelate in the chloroplast. LL-2,6-Diaminoheptanedioate 2-epimerase (EC 5.1.1.7), encoded by LOC125208942 or lcl_NC_062967.1_prot_XP_047964434.1_5018.

Genes: LOC125213304, LOC125214511, lcl_NC_062967.1_prot_XP_047971525.1_1497, lcl_NC_062967.1_prot_XP_047971526.1_1498, lcl_NC_062967.1_prot_XP_047971527.1_1496, LOC125213948, LOC125222167, LOC125208942, lcl_NC_062967.1_prot_XP_047964434.1_5018, LOC125191869, LOC125221668